One subsystem of blankName (JBiaggi/GECKO), a genome-scale metabolic model of Yarrowia lipolytica CLIB122: 22 reactions and 10 genes.

reaction | equation | compartment | EC | gene rule | PMID
1-pyrroline-5-carboxylate dehydrogenase | 1-pyrroline-5-carboxylate [mitochondrion] + 2 H2O [mitochondrion] + NAD [mitochondrion] + 0.87649 prot_Q6CF74 [cytoplasm] -> H+_p+1 [mitochondrion] + L-glutamate [mitochondrion] + NADH [mitochondrion] | several | - | YALI0B09647g | -
aspartate transaminase (reversible) | L-glutamate [mitochondrion] + oxaloacetate [mitochondrion] + 0.0197297 prot_Q6CFZ7 [cytoplasm] -> 2-oxoglutarate [mitochondrion] + L-aspartate [mitochondrion] | several | - | YALI0B02178g | -
aspartate transaminase | 2-oxoglutarate [mitochondrion] + L-aspartate [mitochondrion] + 0.0249413 prot_Q6CFZ7 [cytoplasm] -> L-glutamate [mitochondrion] + oxaloacetate [mitochondrion] | several | - | YALI0B02178g | -
aspartate transaminase (reversible) | L-glutamate [mitochondrion] + oxaloacetate [mitochondrion] + 0.0195763 prot_Q6BZZ9 [cytoplasm] -> 2-oxoglutarate [mitochondrion] + L-aspartate [mitochondrion] | several | - | YALI0F29337g | -
aspartate transaminase | 2-oxoglutarate [mitochondrion] + L-aspartate [mitochondrion] + 0.0247474 prot_Q6BZZ9 [cytoplasm] -> L-glutamate [mitochondrion] + oxaloacetate [mitochondrion] | several | - | YALI0F29337g | -
L-alanine transaminase (reversible) | L-glutamate [mitochondrion] + pyruvate [mitochondrion] + 0.0928122 prot_Q6CA32 [cytoplasm] -> 2-oxoglutarate [mitochondrion] + L-alanine [mitochondrion] | several | - | YALI0D06325g | -
L-alanine transaminase | 2-oxoglutarate [mitochondrion] + L-alanine [mitochondrion] + 0.103786 prot_Q6CA32 [cytoplasm] -> L-glutamate [mitochondrion] + pyruvate [mitochondrion] | several | - | YALI0D06325g | -
alanine glyoxylate aminotransferase | L-alanine + glyoxylate + 0.0866942 prot_Q6C5N1 -> L-glycine + pyruvate | cytoplasm | - | YALI0E16643g | -
asparagine synthase (glutamine-hydrolysing) | L-glutamine + ATP + L-aspartate + H2O + 1.63042 prot_Q6CH25 -> H+_p+1 + diphosphate + L-asparagine + L-glutamate + AMP | cytoplasm | - | YALI0A13387g | -
glutamate dehydrogenase (NADP) | H+_p+1 + ammonium + NADPH + 2-oxoglutarate + 0.000483867 prot_Q6C1A9 -> H2O + NADP(+) + L-glutamate | cytoplasm | - | YALI0F17820g | -
aspartate transaminase (reversible) | oxaloacetate + L-glutamate + 0.0197297 prot_Q6CFZ7 -> L-aspartate + 2-oxoglutarate | cytoplasm | - | YALI0B02178g | -
aspartate transaminase | L-aspartate + 2-oxoglutarate + 0.0249413 prot_Q6CFZ7 -> oxaloacetate + L-glutamate | cytoplasm | - | YALI0B02178g | -
aspartate transaminase (reversible) | oxaloacetate + L-glutamate + 0.0195763 prot_Q6BZZ9 -> L-aspartate + 2-oxoglutarate | cytoplasm | - | YALI0F29337g | -
aspartate transaminase | L-aspartate + 2-oxoglutarate + 0.0247474 prot_Q6BZZ9 -> oxaloacetate + L-glutamate | cytoplasm | - | YALI0F29337g | -
glutamate dehydrogenase (NAD) | NAD + H2O + L-glutamate + 1.29872 prot_Q6C6H1 -> H+_p+1 + NADH + ammonium + 2-oxoglutarate | cytoplasm | - | YALI0E09603g | -
glutamate synthase (NADH2) | H+_p+1 + NADH + L-glutamine + 2-oxoglutarate + 0.929873 prot_Q6CDZ4 -> NAD + 2 L-glutamate | cytoplasm | - | YALI0B19998g | -
glutamine synthetase | ATP + ammonium + L-glutamate + 0.214606 prot_Q6C3E0 -> H+_p+1 + L-glutamine + ADP + phosphate | cytoplasm | - | YALI0F00506g | -
glutaminase | L-glutamine + H2O + 0.844042 prot_standard -> ammonium + L-glutamate | cytoplasm | - | - | -
aspartate transaminase | 2-oxoglutarate [peroxisome] + L-aspartate [peroxisome] + 0.0249413 prot_Q6CFZ7 [cytoplasm] -> L-glutamate [peroxisome] + oxaloacetate [peroxisome] | several | - | YALI0B02178g | -
aspartate transaminase (reversible) | L-glutamate [peroxisome] + oxaloacetate [peroxisome] + 0.0197297 prot_Q6CFZ7 [cytoplasm] -> 2-oxoglutarate [peroxisome] + L-aspartate [peroxisome] | several | - | YALI0B02178g | -
aspartate transaminase | 2-oxoglutarate [peroxisome] + L-aspartate [peroxisome] + 0.0247474 prot_Q6BZZ9 [cytoplasm] -> L-glutamate [peroxisome] + oxaloacetate [peroxisome] | several | - | YALI0F29337g | -
aspartate transaminase (reversible) | L-glutamate [peroxisome] + oxaloacetate [peroxisome] + 0.0195763 prot_Q6BZZ9 [cytoplasm] -> 2-oxoglutarate [peroxisome] + L-aspartate [peroxisome] | several | - | YALI0F29337g | -

Subsystem: Alanine, aspartate and glutamate metabolism